bin_005 (David-Lee86/min-com-choc): pyrimidine deoxyribonucleotides dephosphorylation
Organism: an organism or community that the file does not name
3 reactions and 4 genes.

1. RXN-14188
   5-hydroxy-CTP + H2O → 5-hydroxy-CMP + diphosphate + H+  (cytosol)

2. nucleoside-triphosphate diphosphatase (DCTP-PYROPHOSPHATASE-RXN)
   dCTP + H2O → H+ + dCMP + diphosphate  (cytosol)
   Genes: (bin_005_contig30_17691_17978_-) or (bin_005_contig30_17993_18202_-)

3. dUTP nucleotidohydrolase (DUTP-PYROP-RXN)
   dUTP + H2O → H+ + dUMP + diphosphate  (cytosol)
   Genes: (bin_005_contig34_9844_10158_-) or (bin_005_contig34_10209_10385_-) or (bin_005_contig30_17691_17978_-) or (bin_005_contig30_17993_18202_-)